One subsystem of Result_H_sapiens_RECON1 (ankueken/SCC), a genome-scale metabolic model of Homo sapiens: 20 reactions and 19 genes.

- H2O + Phosphoenolpyruvate + D-Mannose 6-phosphate → Phosphate + Kdnp c in the cytosol. N-Acetylneuraminate 9-phosphate pyruvate-lyase (pyruvate-phosphorylating), encoded by NANS.
- H2O + Kdnp c → Phosphate + Kdn c in the cytosol. 2-keto-3deoxy-D-glycero-D-galactononic acid phosphohydrolase, no gene assigned.
- 2 H2O + Chtn c → 3 N-Acetyl-D-glucosamine in the extracellular space. Chitinase, extracellular, encoded by CHIA.
- ATP + D-Glucosamine → H+ + ADP + D-Glucosamine 6-phosphate in the cytosol. Hexokinase (D-glucosamine:ATP) (EC 2.7.1.1, 2.7.1.8), encoded by GCK or HK2 or HK1 or GCK or HKDC1 or HK1 or GCK or HK1 or HK1 or HK3 or HK1.
- Acetyl-CoA + D-Glucosamine 6-phosphate → H+ + CoA + N-Acetyl-D-glucosamine 6-phosphate in the cytosol. N acetylglucosamine 6 phosphate synthase (EC 2.3.1.4), encoded by GNPNAT1.
- N-Acetyl-D-glucosamine 6-phosphate → N-Acetyl-D-glucosamine 1-phosphate in the cytosol. Phosphoacetylglucosamine mutase (EC 5.4.2.3), encoded by PGM3.
- N-Acetyl-D-glucosamine 1-phosphate → N-Acetyl-D-glucosamine 6-phosphate in the cytosol. Phosphoacetylglucosamine mutase (EC 5.4.2.3), encoded by PGM3.
- H2O + N-Acetyl-D-glucosamine 6-phosphate → D-Glucosamine 6-phosphate + Acetate in the cytosol. N-acetylglucosamine-6-phosphate deacetylase (EC 3.5.1.25), encoded by AMDHD2.
- H2O + D-Glucosamine 6-phosphate → Ammonium + D-Fructose 6-phosphate in the cytosol. Glucosamine-6-phosphate deaminase (EC 3.5.99.6), encoded by GNPDA2 or GNPDA1.
- L-Glutamine + D-Fructose 6-phosphate → L-Glutamate + D-Glucosamine 6-phosphate in the cytosol. Glutamine-fructose-6-phosphate transaminase (EC 2.6.1.16), encoded by GFPT1 or GFPT2.
- H+ + N-Acetyl-D-glucosamine 1-phosphate + UTP → Diphosphate + UDP-N-acetyl-D-glucosamine in the cytosol. UDP-N-acetylglucosamine diphosphorylase (EC 2.7.7.23), encoded by UAP1 or UAP1L1.
- H2O + UDP-N-acetyl-D-glucosamine → H+ + UDP + N-Acetyl-D-mannosamine in the cytosol. UDP-N-acetyl-D-glucosamine 2-epimerase (Hydrolysis) (EC 3.2.1.183, 5.1.3.14, 5.1.3.7), encoded by GNE.
- N-Acetyl-D-mannosamine → N-Acetyl-D-glucosamine in the cytosol. N-acetylglucosamine 2-epimerase (EC 5.1.3.8), encoded by RENBP.
- N-Acetyl-D-glucosamine → N-Acetyl-D-mannosamine in the cytosol. N-acetylglucosamine 2-epimerase (EC 5.1.3.8), encoded by RENBP.
- Pyruvate + N-Acetyl-D-mannosamine → N-Acetylneuraminate in the cytosol. N-Acetylneuraminate lyase (EC 4.1.3.3), no gene assigned.
- N-Acetylneuraminate → Pyruvate + N-Acetyl-D-mannosamine in the cytosol. N-Acetylneuraminate lyase (EC 4.1.3.3), no gene assigned.
- ATP + N-Acetyl-D-mannosamine → H+ + ADP + N-Acetyl-D-mannosamine 6-phosphate in the cytosol. N-acetyl-D-mannosamine kinase (EC 2.7.1.60), encoded by GNE or NAGK.
- H2O + N-Acetyl-D-mannosamine 6-phosphate + Phosphoenolpyruvate → Phosphate + Acnamp c in the cytosol. N-Acetylneuraminate 9-phosphate pyruvate-lyase (pyruvate-phosphorylating) (EC 2.5.1.57), encoded by NANS.
- H2O + Acnamp c → Phosphate + N-Acetylneuraminate in the cytosol. N-Acetylneuraminate 9-phosphate phosphohydrolase (EC 3.1.3.29), no gene assigned.
- ATP + N-Acetyl-D-glucosamine → H+ + ADP + N-Acetyl-D-glucosamine 6-phosphate in the cytosol. N-acetylglucosamine kinase (EC 2.7.1.59), encoded by NAGK.

Subsystem: Aminosugar Metabolism